Ethylbenzene degradation in Arthrobacter phenanthrenivorans (strain DSM 18606 / JCM 16027 / LMG 23796 / Sphe3)
Subsystem of Path2Models BMID000000141893, a genome-scale metabolic model of Arthrobacter phenanthrenivorans (strain DSM 18606 / JCM 16027 / LMG 23796 / Sphe3). It holds 1 reaction and 1 gene.
The model assigns no subsystems; reactions are grouped by the KEGG pathway of their KEGG reaction, so a group may be only a fragment of its pathway. Arrows are two-way because the pipeline did not curate directions.

reaction | equation | compartment | EC | gene rule | PMID
MNXR16109_i: R05440 | H(+) + NADH(2-) + ethylbenzene + dioxygen <=> cis-1,2-dihydro-3-ethylcatechol + NAD(+) | intracellular | 1.14.12.- | Asphe3_18240 | -